Valine, leucine, and isoleucine metabolism in Bacillus subtilis subsp. subtilis str. 168
Subsystem of il1_transposed_filled_constrained (YahyaFarooqi/AntiGEM), a genome-scale metabolic model of Bacillus subtilis subsp. subtilis str. 168. It holds 15 reactions and 14 genes.
The model file names no subsystems; reactions are grouped by the subsystem or pathway that their identifiers have in BiGG, VMH, KEGG or MetaCyc, so a group may be only a fragment of its pathway.

reaction | equation | compartment | EC | gene rule | PMID
ACOADH2: Acyl CoA dehydrogenase  isobutyryl CoA | 2 Isobutyryl-CoA + O2 => 2 2-Methylprop-2-enoyl-CoA + 2 H2O | cytosol | 1.3.99.2 | ydbM [BSU04520] or ldeJ [BSU18260] or fadE [BSU32820] | -
DHAD1: Dihydroxy-acid dehydratase (2,3-dihydroxy-3-methylbutanoate) | (R)-2,3-Dihydroxy-3-methylbutanoate => 3-Methyl-2-oxobutanoate + H2O | cytosol | 4.2.1.9 | ilvD [BSU21870] | -
IPPS: 2-isopropylmalate synthase | 3-Methyl-2-oxobutanoate + Acetyl-CoA + H2O => 3-Carboxy-3-hydroxy-4-methylpentanoate + CoA + H+ | cytosol | 2.3.3.13 | leuA [BSU28280] | -
IPPMIb: 2-isopropylmalate hydratase | 2-Isopropylmaleate + H2O <=> 3-Carboxy-3-hydroxy-4-methylpentanoate | cytosol | 4.2.1.33 | leuC [BSU28260] and leuD [BSU28250] | -
VALTA: Valine transaminase | 2-Oxoglutarate + L-Valine <=> 3-Methyl-2-oxobutanoate + L-Glutamate | cytosol | 2.6.1.42, 2.6.1.6 | ilvK [BSU38550] or ilvE [BSU02390] | -
ILETA: Isoleucine transaminase | 2-Oxoglutarate + L-Isoleucine <=> (S)-3-Methyl-2-oxopentanoate + L-Glutamate | cytosol | 2.6.1.42 | ilvE [BSU02390] or ilvK [BSU38550] | -
LEUTA: Leucine transaminase | 2-Oxoglutarate + L-Leucine <=> 4-Methyl-2-oxopentanoate + L-Glutamate | cytosol | 2.6.1.42, 2.6.1.6, 2.6.1.67 | ilvK [BSU38550] or ilvE [BSU02390] | -
IPMD: 3-isopropylmalate dehydrogenase | 3-Carboxy-2-hydroxy-4-methylpentanoate + NAD+ => 3-Carboxy-4-methyl-2-oxopentanoate + H+ + NADH | cytosol | 1.1.1.85 | leuB [BSU28270] | -
OMCDC: 2-Oxo-4-methyl-3-carboxypentanoate decarboxylation | 3-Carboxy-4-methyl-2-oxopentanoate + H+ => 4-Methyl-2-oxopentanoate + CO2 | cytosol | 1.1.1.85 | - | -
IPPMIa: 3-isopropylmalate dehydratase | 3-Carboxy-2-hydroxy-4-methylpentanoate <=> 2-Isopropylmaleate + H2O | cytosol | 4.2.1.33 | leuC [BSU28260] and leuD [BSU28250] | -
KARA1: Ketol-acid reductoisomerase (2,3-dihydroxy-3-methylbutanoate) | (R)-2,3-Dihydroxy-3-methylbutanoate + NADP+ <=> (S)-2-Acetolactate + H+ + NADPH | cytosol | 1.1.1.86, 1.1.1.383 | ilvC [BSU28290] | -
ACLS: Acetolactate synthase | H+ + 2 Pyruvate => (S)-2-Acetolactate + CO2 | cytosol | 2.2.1.6 | (ilvB [BSU28310] and ilvH [BSU28300]) or alsS [BSU36010] | -
ACHBS: 2-aceto-2-hydroxybutanoate synthase | 2-Oxobutanoate + H+ + Pyruvate => (S)-2-Aceto-2-hydroxybutanoate + CO2 | cytosol | 2.2.1.6 | alsS [BSU36010] or (ilvB [BSU28310] and ilvH [BSU28300]) | -
KARA2: Ketol-acid reductoisomerase (2-Acetolactate) | (S)-2-Aceto-2-hydroxybutanoate + H+ + NADPH <=> (R)-2,3-Dihydroxy-3-methylpentanoate + NADP+ | cytosol | 1.1.1.86 | ilvC [BSU28290] | -
DHAD2: Dihydroxy-acid dehydratase (2,3-dihydroxy-3-methylpentanoate) | (R)-2,3-Dihydroxy-3-methylpentanoate => (S)-3-Methyl-2-oxopentanoate + H2O | cytosol | 4.2.1.9 | ilvD [BSU21870] | -

Genes: ydbM, ldeJ, fadE, ilvD, ilvE, ilvK, leuB, leuA, leuC, leuD, ilvC, ilvB, ilvH, alsS